Lysine biosynthesis in Lactiplantibacillus plantarum
Subsystem of Lactobacillus plantarum strain FlyG8.1.2 (Tjmoutinho/Lactobacillus), a genome-scale metabolic model of Lactiplantibacillus plantarum. It holds 7 reactions and 4 genes.
The model file names no subsystems; reactions are grouped by the subsystem or pathway that their identifiers have in BiGG, VMH, KEGG or MetaCyc, so a group may be only a fragment of its pathway.

1. N6-Acetyl-LL-2,6-diaminoheptanedioate amidohydrolase, EC 3.5.1.47
   H2O + N-acetyl-LL-2,6-diaminopimelate <=> Acetate + LL-2,6-Diaminopimelate  (cytosol)
   Genes: 1590_._605_._peg_._1754

2. LL-2,6-Diaminoheptanedioate 2-epimerase, EC 5.1.1.7
   LL-2,6-Diaminopimelate <=> meso-2,6-Diaminopimelate  (cytosol)
   Genes: 1590_._605_._peg_._1705

3. meso-2,6-diaminoheptanedioate carboxy-lyase (L-lysine-forming), EC 4.1.1.20
   H+ + meso-2,6-Diaminopimelate <=> CO2 + L-Lysine  (cytosol)
   Genes: 1590_._605_._peg_._147

4. UDP-N-acetylmuramoyl-L-alanyl-D-glutamate:(L)-meso-2,6-diaminoheptanedioate gamma-ligase (ADP-forming), EC 6.3.2.13
   ATP + meso-2,6-Diaminopimelate + UDP-N-acetylmuramoyl-L-alanyl-D-glutamate => ADP + Phosphate + H+ + UDP-N-acetylmuramoyl-L-alanyl-D-gamma-glutamyl-meso-2-6-diaminopimelate  (cytosol)

5. UDP-N-acetylmuramoyl-L-alanyl-D-glutamyl-meso-2,6-diaminoheptanedioate:D-alanyl-D-alanine ligase(ADP-forming), EC 6.3.2.10, 6.3.2.15
   ATP + Ala-Ala + UDP-N-acetylmuramoyl-L-alanyl-D-gamma-glutamyl-meso-2-6-diaminopimelate => ADP + Phosphate + H+ + UDP-N-acetylmuramoyl-L-alanyl-D-glutamyl-6-carboxy-L-lysyl-D-alanyl- D-alanine  (cytosol)

6. rxn03012, EC 3.5.99.-
   L-2-Amino-6-oxopimelate => H2O + H+ + tetrahydrodipicolinate  (cytosol)

7. Acetyl-CoA:L-2,3,4,5-tetrahydrodipicolinate N2-acetyltransferase, EC 2.3.1.89
   H2O + Acetyl-CoA + tetrahydrodipicolinate <=> CoA + L-2-Acetamido-6-oxopimelate  (cytosol)
   Genes: 1590_._605_._peg_._1755